A KEGG organism pathway
Organism: Alteromonas sp. B31-7 (Prokaryotes > Bacteria > other Gammaproteobacteria > Alteromonas)
Genes are placed on KEGG's reference pathway by orthology. The organism may not use every step.
Only part of this genome's gene assignments is listed here.

## Reactions
* 1D-myo-Inositol 3-phosphate => myo-Inositol. 1D-myo-Inositol 3-phosphate + H2O <=> myo-Inositol + Orthophosphate (R01187, EC 3.1.3.25). Catalysed by myo-inositol-1(or 4)-monophosphatase: suhB (IUA53_06165).
* Inositol 1-phosphate => myo-Inositol. Inositol 1-phosphate + H2O <=> myo-Inositol + Orthophosphate (R01185, EC 3.1.3.25). Catalysed by myo-inositol-1(or 4)-monophosphatase: suhB.
* myo-Inositol 4-phosphate => myo-Inositol. myo-Inositol 4-phosphate + H2O <=> myo-Inositol + Orthophosphate (R01186, EC 3.1.3.25). Catalysed by myo-inositol-1(or 4)-monophosphatase: suhB.

This pathway is Inositol phosphate metabolism - Alteromonas sp. B31-7.
KEGG pathway altb00562
Class: Metabolism > Carbohydrate metabolism
